Pathway: Biosynthesis of secondary metabolites - Centruroides vittatus (striped bark scorpion) (part 2 of 2)
KEGG pathway cvs01110
Organism: Centruroides vittatus (striped bark scorpion) (Eukaryotes > Animals > other Arthropods > Chelicerates)
Derived from the reference map by orthology, which does not show that the pathway is active here.
Only part of this genome's gene assignments is listed here.

[Further reactions]
  Phosphatidylserine <=> Phosphatidylethanolamine. Phosphatidylserine <=> Phosphatidylethanolamine + CO2 (R02055, EC 4.1.1.65). Catalysed by phosphatidylserine decarboxylase: Pisd (136983503).
  Phosphatidylethanolamine <=> Phosphatidate. Phosphatidylethanolamine + H2O <=> Ethanolamine + Phosphatidate (R02051, EC 3.1.4.4). Catalysed by phospholipase D1/2: Pld (136988318), 136990544; phospholipase D3/4: 136983653.
  Phosphatidate <=> CDP-diacylglycerol. CTP + Phosphatidate <=> Diphosphate + CDP-diacylglycerol (R01799, EC 2.7.7.41). Catalysed by phosphatidate cytidylyltransferase: Cds (136986951).
  Phosphatidylcholine <=> Phosphatidate. Phosphatidylcholine + H2O <=> Phosphatidate + Choline (R01310, EC 3.1.4.4). Catalysed by phospholipase D1/2: Pld, 136990544; phospholipase D3/4: 136983653.
  Phosphatidate <=> 1-Acyl-sn-glycerol 3-phosphate. Phosphatidate + CoA <=> 1-Acyl-sn-glycerol 3-phosphate + Acyl-CoA (R02241, EC 2.3.1.51). Catalysed by lysophosphatidate acyltransferase: 136989473; lysophosphatidic acid acyltransferase / lysophosphatidylinositol acyltransferase: 136977208; lysophosphatidiate acyltransferase: 136984185.
  1,2-Diacyl-sn-glycerol <=> Phosphatidate. ATP + 1,2-Diacyl-sn-glycerol <=> ADP + Phosphatidate (R02240, EC 2.7.1.107). Catalysed by diacylglycerol kinase (ATP): 136975565, Dgkepsilon (136976935), 136985462.
  Phosphatidylcholine <=> (9Z,12Z,15Z)-Octadecatrienoic acid. Phosphatidylcholine + H2O <=> 1-Acyl-sn-glycero-3-phosphocholine + (9Z,12Z,15Z)-Octadecatrienoic acid (R07859, EC 3.1.1.4). Catalysed by secretory phospholipase A2: GXIVsPLA2 (136968236), 136974271, 136981833, 136983082; cytosolic phospholipase A2: 136990912; calcium-independent phospholipase A2: iPLA2-VIA (136976923).
  Phosphatidylethanolamine <=> 1,2-Diacyl-sn-glycerol. Phosphatidylethanolamine + H2O <=> 1,2-Diacyl-sn-glycerol + Ethanolamine phosphate (R02052, EC 3.1.4.62). Catalysed by sphingomyelin synthase / ceramide phosphoethanolamine synthase / phosphatidylethanolamine phospholipase C: 136970451; ceramide phosphoethanolamine synthase / phosphatidylethanolamine phospholipase C: SMSr (136974404).
  Phosphatidylethanolamine <=> 1,2-Diacyl-sn-glycerol. CDP-ethanolamine + 1,2-Diacyl-sn-glycerol <=> CMP + Phosphatidylethanolamine (R02057, EC 2.7.8.1). Catalysed by ethanolaminephosphotransferase: 136975103.
  Phosphatidylserine <=> Phosphatidylethanolamine. Phosphatidylethanolamine + L-Serine <=> Phosphatidylserine + Ethanolamine (R07376, EC 2.7.8.29). Catalysed by phosphatidylserine synthase 2: 136977996.
  ADP <=> ATP. ATP + NDP <=> ADP + Nucleoside triphosphate (R00331, EC 2.7.4.6). Catalysed by nucleoside-diphosphate kinase: awd (136969434), nmdyn-D7 (136971399), 136984564.
  L-Ornithine <=> L-Glutamate 5-semialdehyde. L-Ornithine + 2-Oxoglutarate <=> L-Glutamate 5-semialdehyde + L-Glutamate (R00667, EC 2.6.1.13). Catalysed by ornithine--oxo-acid transaminase: Oat (136974307).
  L-Glutamate 5-semialdehyde <=> L-Glutamyl 5-phosphate. L-Glutamate 5-semialdehyde + Orthophosphate + NADP+ <=> L-Glutamyl 5-phosphate + NADPH + H+ (R03313, EC 1.2.1.41). Catalysed by delta-1-pyrroline-5-carboxylate synthetase: P5CS.
  L-Ornithine <=> Putrescine. L-Ornithine <=> Putrescine + CO2 (R00670, EC 4.1.1.17). Catalysed by ornithine decarboxylase: 136989790.
  S-Adenosylmethioninamine + Putrescine <=> Spermidine. S-Adenosylmethioninamine + Putrescine <=> 5'-Methylthioadenosine + Spermidine (R01920, EC 2.5.1.16). Catalysed by spermidine synthase: SpdS (136982137).
  sn-Glycerol 3-phosphate <=> Glycerone phosphate. sn-Glycerol 3-phosphate + FAD <=> Glycerone phosphate + FADH2 (R00848, EC 1.1.5.3). Catalysed by glycerol-3-phosphate dehydrogenase: Gpo1 (136968119).
  sn-Glycerol 3-phosphate <=> 1-Acyl-sn-glycerol 3-phosphate. sn-Glycerol 3-phosphate + Acyl-CoA <=> 1-Acyl-sn-glycerol 3-phosphate + CoA (R00851, EC 2.3.1.15). Catalysed by glycerol-3-phosphate O-acyltransferase 3/4: Gpat4 (136977792), 136981318.
  D-Ribulose 5-phosphate <=> D-Xylulose 5-phosphate (R01529, EC 5.1.3.1). Catalysed by ribulose-phosphate 3-epimerase: Rpe (136989097).
  4-Hydroxy-3-polyprenylbenzoate <=> 3,4-Dihydroxy-5-polyprenylbenzoate. 4-Hydroxy-3-polyprenylbenzoate + 2 Reduced [2Fe-2S] ferredoxin + Oxygen + 2 H+ <=> 3,4-Dihydroxy-5-polyprenylbenzoate + 2 Oxidized [2Fe-2S] ferredoxin + H2O (R08770, EC 1.14.15.45). Catalysed by 4-hydroxy-3-polyprenylbenzoate 5-hydroxylase / 2-methoxy-6-polyprenylphenol 4-hydroxylase: Coq6 (136988125).
  3,4-Dihydroxy-5-polyprenylbenzoate <=> 3-Methoxy-4-hydroxy-5-polyprenylbenzoate. 3,4-Dihydroxy-5-polyprenylbenzoate + S-Adenosyl-L-methionine <=> 3-Methoxy-4-hydroxy-5-polyprenylbenzoate + S-Adenosyl-L-homocysteine (R08771, EC 2.1.1.114). Catalysed by polyprenyldihydroxybenzoate methyltransferase / 3-demethylubiquinol 3-O-methyltransferase: 136968916.
  3-Methoxy-4-hydroxy-5-polyprenylbenzoate <=> 2-Polyprenyl-6-methoxyphenol. 3-Methoxy-4-hydroxy-5-polyprenylbenzoate <=> 2-Polyprenyl-6-methoxyphenol + CO2 (R08772, EC 4.1.1.130). Catalysed by 4-hydroxy-3-methoxy-5-polyprenylbenzoate decarboxylase: Coq4 (136979657).
  2-Polyprenyl-6-methoxyphenol <=> 2-Polyprenyl-6-methoxy-1,4-benzoquinone. 2-Polyprenyl-6-methoxyphenol + Oxygen <=> 2-Polyprenyl-6-methoxy-1,4-benzoquinone + H2O (R08773, EC 1.14.13.-). Catalysed by 4-hydroxy-3-polyprenylbenzoate 5-hydroxylase / 2-methoxy-6-polyprenylphenol 4-hydroxylase: Coq6.
  2-Polyprenyl-3-methyl-5-hydroxy-6-methoxy-1,4-benzoquinone <=> Ubiquinone. 2-Polyprenyl-3-methyl-5-hydroxy-6-methoxy-1,4-benzoquinone + S-Adenosyl-L-methionine <=> Ubiquinone + S-Adenosyl-L-homocysteine (R08781, EC 2.1.1.64). Catalysed by polyprenyldihydroxybenzoate methyltransferase / 3-demethylubiquinol 3-O-methyltransferase: 136968916.
  2-Polyprenyl-3-methyl-6-methoxy-1,4-benzoquinone <=> 2-Polyprenyl-3-methyl-5-hydroxy-6-methoxy-1,4-benzoquinone. 2-Polyprenyl-3-methyl-6-methoxy-1,4-benzoquinone + NADH + Oxygen <=> 2-Polyprenyl-3-methyl-5-hydroxy-6-methoxy-1,4-benzoquinone + NAD+ + H2O (R13408, EC 1.14.13.253). Catalysed by 3-demethoxyubiquinone 3-hydroxylase (NADH): Coq7 (136975793).
  D-Fructose 6-phosphate <=> D-Fructose 1,6-bisphosphate. ATP + D-Fructose 6-phosphate <=> ADP + D-Fructose 1,6-bisphosphate (R00756, EC 2.7.1.11). Catalysed by 6-phosphofructokinase 1: 136988595.
  D-Fructose 1,6-bisphosphate <=> Glycerone phosphate + D-Glyceraldehyde 3-phosphate (R01068, EC 4.1.2.13). Catalysed by fructose-bisphosphate aldolase, class I: Ald1 (136974255), 136989884.
  D-Glyceraldehyde 3-phosphate <=> Glycerone phosphate (R01015, EC 5.3.1.1). Catalysed by triosephosphate isomerase (TIM): Tpi (136986004).
  D-Glyceraldehyde 3-phosphate <=> 3-Phospho-D-glyceroyl phosphate. D-Glyceraldehyde 3-phosphate + Orthophosphate + NAD+ <=> 3-Phospho-D-glyceroyl phosphate + NADH + H+ (R01061, EC 1.2.1.12). Catalysed by glyceraldehyde 3-phosphate dehydrogenase (phosphorylating): 136986835.
  D-Glyceraldehyde 3-phosphate + D-Fructose 6-phosphate <=> D-Erythrose 4-phosphate + D-Xylulose 5-phosphate. D-Fructose 6-phosphate + D-Glyceraldehyde 3-phosphate <=> D-Erythrose 4-phosphate + D-Xylulose 5-phosphate (R01067, EC 2.2.1.1). Catalysed by transketolase: 136969199.
  D-Glyceraldehyde 3-phosphate + Sedoheptulose 7-phosphate <=> D-Xylulose 5-phosphate + D-Ribose 5-phosphate. Sedoheptulose 7-phosphate + D-Glyceraldehyde 3-phosphate <=> D-Ribose 5-phosphate + D-Xylulose 5-phosphate (R01641, EC 2.2.1.1). Catalysed by transketolase: 136969199.
  D-Ribose 5-phosphate <=> 5-Phospho-alpha-D-ribose 1-diphosphate. ATP + D-Ribose 5-phosphate <=> AMP + 5-Phospho-alpha-D-ribose 1-diphosphate (R01049, EC 2.7.6.1). Catalysed by ribose-phosphate pyrophosphokinase: 136988733.
  D-Ribose 5-phosphate <=> D-Ribulose 5-phosphate (R01056, EC 5.3.1.6). Catalysed by ribose 5-phosphate isomerase A: Rpi (136985384).
  D-Glyceraldehyde 3-phosphate + Sedoheptulose 7-phosphate <=> D-Erythrose 4-phosphate + D-Fructose 6-phosphate. Sedoheptulose 7-phosphate + D-Glyceraldehyde 3-phosphate <=> D-Erythrose 4-phosphate + D-Fructose 6-phosphate (R08575, EC 2.2.1.2). Catalysed by transaldolase: Taldo (136980716).
  D-Fructose 6-phosphate <=> D-Fructose 1,6-bisphosphate. D-Fructose 1,6-bisphosphate + H2O <=> D-Fructose 6-phosphate + Orthophosphate (R00762, EC 3.1.3.11). Catalysed by fructose-1,6-bisphosphatase I: fbp (136978750).
  2-Oxoadipate <=> Glutaryl-CoA. 2-Oxoadipate + CoA + NAD+ <=> Glutaryl-CoA + CO2 + NADH + H+ (R01933, EC 1.2.1.-). Catalysed by dihydrolipoyl dehydrogenase: 136977409; 2-oxoglutarate dehydrogenase E2 component (dihydrolipoamide succinyltransferase): 136969532; 2-oxoadipate dehydrogenase E1 component: 136988057.
  Glutaryl-CoA <=> Crotonoyl-CoA. Glutaryl-CoA + Electron-transferring flavoprotein <=> Crotonoyl-CoA + Reduced electron-transferring flavoprotein + CO2 (R02488, EC 1.3.8.6). Catalysed by glutaryl-CoA dehydrogenase: 136977140.
  L-2-Aminoadipate 6-semialdehyde <=> N6-(L-1,3-Dicarboxypropyl)-L-lysine. N6-(L-1,3-Dicarboxypropyl)-L-lysine + NAD+ + H2O <=> L-Glutamate + L-2-Aminoadipate 6-semialdehyde + NADH + H+ (R02313, EC 1.5.1.9). Catalysed by alpha-aminoadipic semialdehyde synthase: LKRSDH (136974894).
  N6-(L-1,3-Dicarboxypropyl)-L-lysine <=> L-Lysine. N6-(L-1,3-Dicarboxypropyl)-L-lysine + NADP+ + H2O <=> L-Lysine + 2-Oxoglutarate + NADPH + H+ (R00716, EC 1.5.1.8). Catalysed by alpha-aminoadipic semialdehyde synthase: LKRSDH.
  L-2-Aminoadipate <=> L-2-Aminoadipate 6-semialdehyde. L-2-Aminoadipate 6-semialdehyde + NAD+ + H2O <=> L-2-Aminoadipate + NADH + H+ (R03102, EC 1.2.1.31). Catalysed by aldehyde dehydrogenase family 7 member A1: Aldh7A1.
  L-2-Aminoadipate <=> L-2-Aminoadipate 6-semialdehyde. L-2-Aminoadipate 6-semialdehyde + NADP+ + H2O <=> L-2-Aminoadipate + NADPH + H+ (R03103, EC 1.2.1.31). Catalysed by aldehyde dehydrogenase family 7 member A1: Aldh7A1.
  Cephalosporin C <=> (7R)-7-(5-Carboxy-5-oxopentanoyl)aminocephalosporinate. Cephalosporin C + H2O + Oxygen <=> (7R)-7-(5-Carboxy-5-oxopentanoyl)aminocephalosporinate + Ammonia + Hydrogen peroxide (R07400, EC 1.4.3.3). Catalysed by D-amino-acid oxidase: Daao2 (136989798).
  L-Arginine <=> Urea + L-Ornithine. L-Arginine + H2O <=> L-Ornithine + Urea (R00551, EC 3.5.3.1). Catalysed by arginase: 136978336.
  L-Arginine <=> L-Citrulline. 2 L-Arginine + 4 Oxygen + 3 NADPH + 3 H+ <=> 2 Nitric oxide + 2 L-Citrulline + 3 NADP+ + 4 H2O (R00557, EC 1.14.13.39). Catalysed by nitric-oxide synthase, brain: Nos (136986695), 136986728; nitric-oxide synthase, inducible: 136983841.
  Propanoyl-CoA <=> (S)-Methylmalonyl-CoA. ATP + Propanoyl-CoA + HCO3- <=> ADP + Orthophosphate + (S)-Methylmalonyl-CoA (R01859, EC 6.4.1.3). Catalysed by propionyl-CoA carboxylase alpha subunit: 136989052; propionyl-CoA carboxylase beta subunit: 136988185.
  Isocitrate <=> 2-Oxoglutarate. Isocitrate + NAD+ <=> 2-Oxoglutarate + CO2 + NADH + H+ (R00709, EC 1.1.1.41). Catalysed by isocitrate dehydrogenase (NAD+): Idh3a (136976455).
  Isocitrate <=> Oxalosuccinate. Isocitrate + NADP+ <=> Oxalosuccinate + NADPH + H+ (R01899, EC 1.1.1.42). Catalysed by isocitrate dehydrogenase: Idh (136987165), 136988473.
  Oxalosuccinate <=> 2-Oxoglutarate. Oxalosuccinate <=> 2-Oxoglutarate + CO2 (R00268, EC 1.1.1.42). Catalysed by isocitrate dehydrogenase: Idh, 136988473.
  (S)-Malate <=> Fumarate. (S)-Malate <=> Fumarate + H2O (R01082, EC 4.2.1.2). Catalysed by fumarate hydratase, class II: 136986095.
  D-Glucose 1-phosphate <=> alpha-D-Glucose 6-phosphate (R00959, EC 5.4.2.2). Catalysed by phosphoglucomutase: Pgm1 (136989418); phosphoglucomutase / phosphopentomutase: Pgm2a (136983344).
  alpha-D-Glucose 6-phosphate <=> beta-D-Glucose 6-phosphate (R02739, EC 5.3.1.9). Catalysed by glucose-6-phosphate isomerase: Pgi (136988626).
  D-Glucono-1,5-lactone 6-phosphate <=> 6-Phospho-D-gluconate. D-Glucono-1,5-lactone 6-phosphate + H2O <=> 6-Phospho-D-gluconate (R02035, EC 3.1.1.31). Catalysed by 6-phosphogluconolactonase: Pgls (136986333).
  6-Phospho-D-gluconate <=> D-Ribulose 5-phosphate. 6-Phospho-D-gluconate + NADP+ <=> D-Ribulose 5-phosphate + CO2 + NADPH + H+ (R01528, EC 1.1.1.44). Catalysed by 6-phosphogluconate dehydrogenase: Pgd (136987340).
  6-Phospho-D-gluconate <=> D-Ribulose 5-phosphate. 6-Phospho-D-gluconate + NAD+ <=> D-Ribulose 5-phosphate + CO2 + NADH + H+ (R10221, EC 1.1.1.343). Catalysed by 6-phosphogluconate dehydrogenase: Pgd.
  alpha-D-Glucose 6-phosphate <=> beta-D-Fructose 6-phosphate (R02740, EC 5.3.1.9). Catalysed by glucose-6-phosphate isomerase: Pgi.
  alpha-D-Glucose 6-phosphate <=> D-Fructose 6-phosphate (R13199, EC 5.3.1.9). Catalysed by glucose-6-phosphate isomerase: Pgi.
  D-Glucose 1-phosphate <=> D-Glucose 6-phosphate (R08639, EC 5.4.2.2). Catalysed by phosphoglucomutase: Pgm1.
  D-Glucose 6-phosphate <=> D-Glucose. ATP + D-Glucose <=> ADP + D-Glucose 6-phosphate (R00299, EC 2.7.1.1). Catalysed by hexokinase: 136973229, 136977079, 136977084.
  D-Glucono-1,5-lactone <=> D-Gluconic acid. D-Glucono-1,5-lactone + H2O <=> D-Gluconic acid (R01519, EC 3.1.1.17). Catalysed by gluconolactonase: 136987546.
  D-Glucose 6-phosphate <=> D-Glucose. D-Glucose 6-phosphate + H2O <=> D-Glucose + Orthophosphate (R00303, EC 3.1.3.9). Catalysed by glucose-6-phosphatase: G6P (136970623).
  D-Glucose 6-phosphate <=> D-Fructose 6-phosphate (R00771, EC 5.3.1.9). Catalysed by glucose-6-phosphate isomerase: Pgi.
  1D-myo-Inositol 3-phosphate <=> myo-Inositol. 1D-myo-Inositol 3-phosphate + H2O <=> myo-Inositol + Orthophosphate (R01187, EC 3.1.3.25). Catalysed by myo-inositol-1(or 4)-monophosphatase: 136971955.
  myo-Inositol <=> 2,4,6/3,5-Pentahydroxycyclohexanone. myo-Inositol + NAD+ <=> 2,4,6/3,5-Pentahydroxycyclohexanone + NADH + H+ (R01183, EC 1.1.1.18). Catalysed by myo-inositol 2-dehydrogenase / D-chiro-inositol 1-dehydrogenase: 136976338.
  Starch <=> D-Glucose 1-phosphate. Starch + Orthophosphate <=> Amylose + D-Glucose 1-phosphate (R02111, EC 2.4.1.1). Catalysed by glycogen phosphorylase: Glyp (136982369); glycogen debranching enzyme: 136984033.
  Succinate <=> Succinyl-CoA. GTP + Succinate + CoA <=> GDP + Orthophosphate + Succinyl-CoA (R00432, EC 6.2.1.4). Catalysed by succinyl-CoA synthetase alpha subunit: Scsalpha1 (136980715); succinyl-CoA synthetase beta subunit: ScsbetaA (136973252), ScsbetaG (136977439).
  Succinate <=> Succinyl-CoA. ITP + Succinate + CoA <=> IDP + Orthophosphate + Succinyl-CoA (R00727, EC 6.2.1.4). Catalysed by succinyl-CoA synthetase alpha subunit: Scsalpha1; succinyl-CoA synthetase beta subunit: ScsbetaA, ScsbetaG.
  Succinate <=> Fumarate. Quinone + Succinate <=> Hydroquinone + Fumarate (R02164, EC 1.3.5.1). Catalysed by succinate dehydrogenase (ubiquinone) flavoprotein subunit: SdhA (136978027); succinate dehydrogenase (ubiquinone) iron-sulfur subunit: 136990326; succinate dehydrogenase (ubiquinone) cytochrome b560 subunit: 136979529; succinate dehydrogenase (ubiquinone) membrane anchor subunit: SdhD (136972421).
  L-Threonine <=> 2-Oxobutanoate. L-Threonine <=> 2-Oxobutanoate + Ammonia (R00996, EC 4.3.1.19). Catalysed by threonine dehydratase: Srr; L-serine/L-threonine ammonia-lyase: 136970545.
  Fe-coproporphyrin III <=> Coproporphyrin III. Fe-coproporphyrin III + 2 H+ <=> Coproporphyrin III + Fe2+ (R11329, EC 4.99.1.9). Catalysed by protoporphyrin/coproporphyrin ferrochelatase: FeCH.
  Aminofructose 6-phosphate <=> Iminoerythrose 4-phosphate. Aminofructose 6-phosphate + D-Ribose 5-phosphate <=> Iminoerythrose 4-phosphate + Sedoheptulose 7-phosphate (R06590, EC 2.2.1.1). Catalysed by transketolase: 136969199.
  AMP <=> ADP. ADP + H2O <=> AMP + Orthophosphate (R00122, EC 3.6.1.5). Catalysed by apyrase: 136984800.
  AMP <=> ADP. ATP + AMP <=> 2 ADP (R00127, EC 2.7.4.3). Catalysed by adenylate kinase: 136970664, Ak1 (136978224); adenylate kinase: Ak6 (136972876).
  AMP <=> IMP. AMP + H2O <=> IMP + Ammonia (R00181, EC 3.5.4.6). Catalysed by AMP deaminase: AMPdeam (136982590).
  IMP <=> 1-(5'-Phosphoribosyl)-5-formamido-4-imidazolecarboxamide. IMP + H2O <=> 1-(5'-Phosphoribosyl)-5-formamido-4-imidazolecarboxamide (R01127, EC 3.5.4.10). Catalysed by phosphoribosylaminoimidazolecarboxamide formyltransferase / IMP cyclohydrolase: 136989056.
  IMP <=> Xanthosine 5'-phosphate. IMP + NAD+ + H2O <=> Xanthosine 5'-phosphate + NADH + H+ (R01130, EC 1.1.1.205). Catalysed by IMP dehydrogenase: 136975441.
  Xanthosine 5'-phosphate <=> Xanthosine. Xanthosine 5'-phosphate + H2O <=> Xanthosine + Orthophosphate (R02719, EC 3.1.3.5). Catalysed by 5'-nucleotidase: 136969800; 5'-nucleotidase: 136990766.
  Xanthosine <=> Xanthine. Xanthosine + Orthophosphate <=> Xanthine + alpha-D-Ribose 1-phosphate (R02297, EC 2.4.2.1). Catalysed by purine-nucleoside phosphorylase: 136989538.
  AMP <=> ADP. Nucleoside triphosphate + AMP <=> NDP + ADP (R00333, EC 2.7.4.10). Catalysed by nucleoside-triphosphate--adenylate kinase: Ak3 (136986065).
  L-Asparagine <=> L-Aspartate. L-Asparagine + H2O <=> L-Aspartate + Ammonia (R00485, EC 3.5.1.1). Catalysed by L-asparaginase / beta-aspartyl-peptidase: 136973383.
  Sulfate <=> Adenylyl sulfate. ATP + Sulfate <=> Diphosphate + Adenylyl sulfate (R00529, EC 2.7.7.4). Catalysed by 3'-phosphoadenosine 5'-phosphosulfate synthase: Papss (136987886).
  Ethanol <=> Acetaldehyde. Ethanol + NADP+ <=> Acetaldehyde + NADPH + H+ (R00746, EC 1.1.1.2). Catalysed by alcohol dehydrogenase (NADP+): 136984837.
  Ethanol <=> Acetaldehyde. Ethanol + NAD+ <=> Acetaldehyde + NADH + H+ (R00754, EC 1.1.1.1). Catalysed by S-(hydroxymethyl)glutathione dehydrogenase / alcohol dehydrogenase: 136972139.
  L-Leucine <=> 4-Methyl-2-oxopentanoate. L-Leucine + 2-Oxoglutarate <=> 4-Methyl-2-oxopentanoate + L-Glutamate (R01090, EC 2.6.1.42). Catalysed by branched-chain amino acid aminotransferase: Bcat.
  Butanoyl-CoA <=> Crotonoyl-CoA. Butanoyl-CoA + FAD <=> FADH2 + Crotonoyl-CoA (R01175, EC 1.3.3.6, 1.3.8.1, 1.3.8.7). Catalysed by acyl-CoA oxidase: 136974189; butyryl-CoA dehydrogenase: Arc42 (136981001); acyl-CoA dehydrogenase: Mcad (136970863); short-chain 2-methylacyl-CoA dehydrogenase: 136981419.
  beta-D-Glucose <=> beta-D-Glucose 6-phosphate. ATP + beta-D-Glucose <=> ADP + beta-D-Glucose 6-phosphate (R01600, EC 2.7.1.1). Catalysed by hexokinase: 136973229, 136977079, 136977084.
  beta-D-Glucose <=> beta-D-Glucose 6-phosphate. beta-D-Glucose + ADP <=> beta-D-Glucose 6-phosphate + AMP (R09086, EC 2.7.1.147). Catalysed by ADP-dependent glucokinase: 136989627.
  alpha-D-Glucose <=> alpha-D-Glucose 6-phosphate. ATP + alpha-D-Glucose <=> ADP + alpha-D-Glucose 6-phosphate (R01786, EC 2.7.1.1). Catalysed by hexokinase: 136973229, 136977079, 136977084.
  (S)-3-Hydroxybutanoyl-CoA <=> Acetoacetyl-CoA. (S)-3-Hydroxybutanoyl-CoA + NAD+ <=> Acetoacetyl-CoA + NADH + H+ (R01975, EC 1.1.1.35). Catalysed by 3-hydroxyacyl-CoA dehydrogenase: 136985111.
  2-Hexaprenyl-3-methyl-5-hydroxy-6-methoxy-1,4-benzoquinone <=> Ubiquinone-6. 2-Hexaprenyl-3-methyl-5-hydroxy-6-methoxy-1,4-benzoquinone + S-Adenosyl-L-methionine <=> Ubiquinone-6 + S-Adenosyl-L-homocysteine (R02175, EC 2.1.1.64). Catalysed by polyprenyldihydroxybenzoate methyltransferase / 3-demethylubiquinol 3-O-methyltransferase: 136968916.
  Bilirubin beta-diglucuronide <=> D-Urobilinogen. Bilirubin beta-diglucuronide + 2 H2O + 3 Reduced acceptor <=> D-Urobilinogen + 2 D-Glucuronate + 3 Acceptor (R04979, EC 3.2.1.31). Catalysed by beta-glucuronidase: 136978441.
  Bilirubin <=> Biliverdin. Bilirubin + NAD+ <=> Biliverdin + NADH + H+ (R02391, EC 1.3.1.24). Catalysed by biliverdin reductase / flavin reductase: 136978293.
  Bilirubin <=> Biliverdin. Bilirubin + NADP+ <=> Biliverdin + NADPH + H+ (R02393, EC 1.3.1.24). Catalysed by biliverdin reductase / flavin reductase: 136978293.
  (S)-3-Hydroxybutanoyl-CoA <=> Crotonoyl-CoA. (S)-3-Hydroxybutanoyl-CoA <=> Crotonoyl-CoA + H2O (R03026, EC 4.2.1.17). Catalysed by enoyl-CoA hydratase: 136988902; enoyl-CoA hydratase / long-chain 3-hydroxyacyl-CoA dehydrogenase: Mtpalpha (136970415).
  (S)-2-Methylbutanoyl-CoA <=> 2-Methylbut-2-enoyl-CoA. (S)-2-Methylbutanoyl-CoA + Acceptor <=> 2-Methylbut-2-enoyl-CoA + Reduced acceptor (R03172, EC 1.3.8.1, 1.3.8.5, 1.3.8.7). Catalysed by butyryl-CoA dehydrogenase: Arc42; acyl-CoA dehydrogenase: Mcad; short-chain 2-methylacyl-CoA dehydrogenase: 136981419.
  Links (S)-2-Methylbutanoyl-CoA and CoA. (S)-2-Methylbutanoyl-CoA + Enzyme N6-(dihydrolipoyl)lysine <=> CoA + [Dihydrolipoyllysine-residue (2-methylpropanoyl)transferase] S-(2-methylbutanoyl)dihydrolipoyllysine (R03174, EC 2.3.1.168). Catalysed by 2-oxoisovalerate dehydrogenase E2 component (dihydrolipoyl transacylase): Dbct (136973816).
  5-Phosphoribosylamine <=> 5'-Phosphoribosylglycinamide. ATP + 5-Phosphoribosylamine + Glycine <=> ADP + Orthophosphate + 5'-Phosphoribosylglycinamide (R04144, EC 6.3.4.13). Catalysed by phosphoribosylamine--glycine ligase / phosphoribosylglycinamide formyltransferase / phosphoribosylformylglycinamidine cyclo-ligase: Gart (136976281).
  5'-Phosphoribosylglycinamide <=> 5'-Phosphoribosyl-N-formylglycinamide. 10-Formyltetrahydrofolate + 5'-Phosphoribosylglycinamide <=> Tetrahydrofolate + 5'-Phosphoribosyl-N-formylglycinamide (R04325, EC 2.1.2.2). Catalysed by phosphoribosylamine--glycine ligase / phosphoribosylglycinamide formyltransferase / phosphoribosylformylglycinamidine cyclo-ligase: Gart.
  5'-Phosphoribosyl-N-formylglycinamide <=> 2-(Formamido)-N1-(5'-phosphoribosyl)acetamidine. ATP + 5'-Phosphoribosyl-N-formylglycinamide + L-Glutamine + H2O <=> ADP + Orthophosphate + 2-(Formamido)-N1-(5'-phosphoribosyl)acetamidine + L-Glutamate (R04463, EC 6.3.5.3). Catalysed by phosphoribosylformylglycinamidine synthase: Pfas (136974199).
  2-(Formamido)-N1-(5'-phosphoribosyl)acetamidine <=> Aminoimidazole ribotide. ATP + 2-(Formamido)-N1-(5'-phosphoribosyl)acetamidine <=> ADP + Orthophosphate + Aminoimidazole ribotide (R04208, EC 6.3.3.1). Catalysed by phosphoribosylamine--glycine ligase / phosphoribosylglycinamide formyltransferase / phosphoribosylformylglycinamidine cyclo-ligase: Gart.
  1-(5-Phospho-D-ribosyl)-5-amino-4-imidazolecarboxylate <=> Aminoimidazole ribotide. 1-(5-Phospho-D-ribosyl)-5-amino-4-imidazolecarboxylate <=> Aminoimidazole ribotide + CO2 (R04209, EC 4.1.1.21). Catalysed by phosphoribosylaminoimidazole carboxylase / phosphoribosylaminoimidazole-succinocarboxamide synthase: Paics (136988126).
  1-(5-Phospho-D-ribosyl)-5-amino-4-imidazolecarboxylate <=> 1-(5'-Phosphoribosyl)-5-amino-4-(N-succinocarboxamide)-imidazole. ATP + 1-(5-Phospho-D-ribosyl)-5-amino-4-imidazolecarboxylate + L-Aspartate <=> ADP + Orthophosphate + 1-(5'-Phosphoribosyl)-5-amino-4-(N-succinocarboxamide)-imidazole (R04591, EC 6.3.2.6). Catalysed by phosphoribosylaminoimidazole carboxylase / phosphoribosylaminoimidazole-succinocarboxamide synthase: Paics.
  1-(5'-Phosphoribosyl)-5-amino-4-(N-succinocarboxamide)-imidazole <=> 1-(5'-Phosphoribosyl)-5-amino-4-imidazolecarboxamide. 1-(5'-Phosphoribosyl)-5-amino-4-(N-succinocarboxamide)-imidazole <=> Fumarate + 1-(5'-Phosphoribosyl)-5-amino-4-imidazolecarboxamide (R04559, EC 4.3.2.2). Catalysed by adenylosuccinate lyase: 136970705, Adsl (136984122).
  1-(5'-Phosphoribosyl)-5-amino-4-imidazolecarboxamide <=> 1-(5'-Phosphoribosyl)-5-formamido-4-imidazolecarboxamide. 10-Formyltetrahydrofolate + 1-(5'-Phosphoribosyl)-5-amino-4-imidazolecarboxamide <=> Tetrahydrofolate + 1-(5'-Phosphoribosyl)-5-formamido-4-imidazolecarboxamide (R04560, EC 2.1.2.3). Catalysed by phosphoribosylaminoimidazolecarboxamide formyltransferase / IMP cyclohydrolase: 136989056.
  (2S,3S)-3-Hydroxy-2-methylbutanoyl-CoA <=> 2-Methylacetoacetyl-CoA. (2S,3S)-3-Hydroxy-2-methylbutanoyl-CoA + NAD+ <=> 2-Methylacetoacetyl-CoA + NADH + H+ (R04203, EC 1.1.1.178, 1.1.1.35). Catalysed by 3-hydroxyacyl-CoA dehydrogenase: 136985111; 3-hydroxyacyl-CoA dehydrogenase / 3-hydroxy-2-methylbutyryl-CoA dehydrogenase: 136980625, scu (136982669).
  (2S,3S)-3-Hydroxy-2-methylbutanoyl-CoA <=> 2-Methylbut-2-enoyl-CoA. (2S,3S)-3-Hydroxy-2-methylbutanoyl-CoA <=> 2-Methylbut-2-enoyl-CoA + H2O (R04204, EC 4.2.1.17). Catalysed by enoyl-CoA hydratase: 136988902; enoyl-CoA hydratase / long-chain 3-hydroxyacyl-CoA dehydrogenase: Mtpalpha.
  Lathosterol <=> 7-Dehydrocholesterol. Lathosterol + 2 Ferrocytochrome b5 + Oxygen + 2 H+ <=> 7-Dehydrocholesterol + 2 Ferricytochrome b5 + 2 H2O (R07215, EC 1.14.19.20). Catalysed by Delta7-sterol 5-desaturase: 136970289.
  alpha-D-Glucose <=> alpha-D-Glucose 6-phosphate. alpha-D-Glucose + ADP <=> alpha-D-Glucose 6-phosphate + AMP (R09085, EC 2.7.1.147). Catalysed by ADP-dependent glucokinase: 136989627.
  Very-long-chain (3R)-3-hydroxyacyl-CoA <=> Very-long-chain trans-2,3-dehydroacyl-CoA. Very-long-chain (3R)-3-hydroxyacyl-CoA <=> Very-long-chain trans-2,3-dehydroacyl-CoA + H2O (R10827, EC 4.2.1.134). Catalysed by very-long-chain (3R)-3-hydroxyacyl-CoA dehydratase: Hacd2 (136972013), Hacd1 (136988478).
  UDP-glucose <=> Amylose. UDP-glucose + Amylose <=> UDP + Amylose (R00292, EC 2.4.1.11). Catalysed by glycogen synthase: Glys (136970108); glycogenin: 136989139.
  D-Fructose <=> D-Fructose 6-phosphate. ATP + D-Fructose <=> ADP + D-Fructose 6-phosphate (R00760, EC 2.7.1.1). Catalysed by hexokinase: 136973229, 136977079, 136977084.
  Sucrose <=> D-Fructose. Sucrose + H2O <=> D-Fructose + D-Glucose (R00801, EC 3.2.1.20). Catalysed by lysosomal alpha-glucosidase: 136985538.
  (S)-3-Methyl-2-oxopentanoic acid + Enzyme N6-(lipoyl)lysine <=> [Dihydrolipoyllysine-residue (2-methylpropanoyl)transferase] S-(2-methylbutanoyl)dihydrolipoyllysine + CO2 (R04225, EC 1.2.4.4). Catalysed by 2-oxoisovalerate dehydrogenase E1 component subunit alpha: BckdhA (136984961); 2-oxoisovalerate dehydrogenase E1 component subunit beta: BckdhB (136988856).
  Episterol + 2 Ferrocytochrome b5 + Oxygen + 2 H+ <=> 5,7,24(28)-Ergostatrienol + 2 Ferricytochrome b5 + 2 H2O (R07505). Catalysed by Delta7-sterol 5-desaturase: 136970289.
  Enzyme N6-(dihydrolipoyl)lysine + NAD+ <=> Enzyme N6-(lipoyl)lysine + NADH + H+ (R07618, EC 1.8.1.4). Catalysed by dihydrolipoyl dehydrogenase: 136977409.

[Other genes on the map]
  136988193: dihydrolipoamide dehydrogenase-binding protein of pyruvate dehydrogenase complex [K13997]
  136970552: Golgi-resident PAP phosphatase [K15759; EC 3.1.3.7]

[Modules complete in this genome]
  C10-C20 isoprenoid biosynthesis, non-plant eukaryotes (M00367)
  C5 isoprenoid biosynthesis, mevalonate pathway (M00095)
  Heme biosynthesis, animals and fungi, glycine => heme (M00868)
